MegaModel for ASV00001 from 2 GCFs (ModelSEED/ProjectNotebooks): Histidine metabolism
Organism: an organism or community that the file does not name
14 reactions and 25 genes.
The model file names no subsystems; reactions are grouped by the subsystem or pathway that their identifiers have in BiGG, VMH, KEGG or MetaCyc, so a group may be only a fragment of its pathway.

reaction | equation | compartment | EC | gene rule | PMID
histidinol-phosphatase | L-Histidinol phosphate + H2O → L-Histidinol + phosphate | cytosol | 3.1.3.15 | A4V09_RS03980 | -
L-histidinol:NAD+ oxidoreductase | L-Histidinol + NAD+ ⇌ L-Histidinal + H+ + NADH | cytosol | - | A4V09_RS16425 | -
L-histidinal:NAD+ oxidoreductase | H2O + L-Histidinal + NAD+ → 2 H+ + L-histidine + NADH | cytosol | - | A4V09_RS16425 | -
Histidase | L-histidine → Urocanate + Ammonium | cytosol | 4.3.1.3 | A4V09_RS10585 or A4V09_RS14890 or A4V09_RS02005 or A4V09_RS08070 or A4V09_RS23810 or A4V09_RS10550 or A4V09_RS10720 | -
Urocanase | H2O + Urocanate → 4-Imidazolone-5-propanoate | cytosol | 4.2.1.49 | A4V09_RS10695 or A4V09_RS01990 or A4V09_RS10505 | -
Imidazolonepropionase | 4-Imidazolone-5-propanoate + H2O → N-Formimidoyl-L-glutamate + H+ | cytosol | 3.5.2.7 | A4V09_RS10500 | -
Imidazole Acetaldeyde Dehydrogenase | imidazole-4-acetaldehyde + H2O + NAD+ → imidazol-4-ylacetate + 2 H+ + NADH | cytosol | 1.2.1.3 | A4V09_RS19270 or A4V09_RS10145 | -
Phosphoribosylpyrophosphate Synthetase | ATP + alpha-D-Ribose 5-phosphate ⇌ AMP + H+ + 5-Phospho-alpha-D-ribose 1-diphosphate | cytosol | 2.7.6.1 | A4V09_RS05465 or A4V09_RS17235 | -
ATP phosphoribosyltransferase | ATP + 5-Phospho-alpha-D-ribose 1-diphosphate → 1-(5-Phosphoribosyl)-ATP + Diphosphate | cytosol | 2.4.2.17 | A4V09_RS21375 or (unknown gene and A4V09_RS21370) | -
phosphoribosyl-ATP pyrophosphatase | H2O + 1-(5-Phosphoribosyl)-ATP → H+ + Diphosphate + 1-(5-Phosphoribosyl)-AMP | cytosol | 3.6.1.31 | (A4V09_RS21405 or A4V09_RS21410) and (A4V09_RS21410 or A4V09_RS21405) | -
phosphoribosyl-AMP cyclohydrolase | 1-(5-Phosphoribosyl)-AMP + H2O → 1-(5-Phosphoribosyl)-5-[(5-phosphoribosylamino)methylideneamino]imidazole-4-carboxamide | cytosol | 3.5.4.19 | (A4V09_RS21410 or A4V09_RS21405) and (A4V09_RS21405 or A4V09_RS21410) | -
1-(5-phosphoribosyl)-5-[(5-phosphoribosylamino)methylideneamino)imidazole-4-carboxamide isomerase | 1-(5-Phosphoribosyl)-5-[(5-phosphoribosylamino)methylideneamino]imidazole-4-carboxamide ⇌ 5-[(5-phospho-1-deoxyribulos-1-ylamino)methylideneamino]-1-(5-phosphoribosyl)imidazole-4-carboxamide | cytosol | 5.3.1.16 | A4V09_RS21395 | -
Imidazole-glycerol-3-phosphate synthase | 5-[(5-phospho-1-deoxyribulos-1-ylamino)methylideneamino]-1-(5-phosphoribosyl)imidazole-4-carboxamide + L-glutamine → D-erythro-1-(Imidazol-4-yl)glycerol 3-phosphate + 5-Amino-1-(5-Phospho-D-ribosyl)imidazole-4-carboxamide + L-glutamate + H+ | cytosol | 2.4.2.- | A4V09_RS21390 and A4V09_RS21400 | -
imidazoleglycerol-phosphate dehydratase | D-erythro-1-(Imidazol-4-yl)glycerol 3-phosphate → H2O + 3-(Imidazol-4-yl)-2-oxopropyl phosphate | cytosol | 4.2.1.19 | A4V09_RS21385 | -

Genes: A4V09_RS21375, A4V09_RS21370, A4V09_RS10585, A4V09_RS14890, A4V09_RS02005, A4V09_RS08070, A4V09_RS23810, A4V09_RS10550, A4V09_RS10720, A4V09_RS16425, A4V09_RS03980, A4V09_RS21390, A4V09_RS21400, A4V09_RS21385, A4V09_RS19270, A4V09_RS10145, A4V09_RS10500, A4V09_RS21410, A4V09_RS21405, A4V09_RS21395, A4V09_RS05465, A4V09_RS17235, A4V09_RS10695, A4V09_RS01990, A4V09_RS10505